One subsystem of Path2Models BMID000000141202, a genome-scale metabolic model of Treponema pallidum subsp. pallidum DAL-1: 2 reactions and 2 genes.
The model assigns no subsystems; reactions are grouped by the KEGG pathway of their KEGG reaction, so a group may be only a fragment of its pathway. Arrows are two-way because the pipeline did not curate directions.

1. 6-phospho-D-gluconate:NADP+ 2-oxidoreductase (decarboxylating), EC 1.1.1.-, 1.1.1.44
   CO(2) + D-ribulose 5-phosphate(2-) + NADPH <=> 6-phosphonatooxy-D-gluconate + NADP(+)  (intracellular)
   Genes: TPADAL_0331
   KEGG R01528

2. D-glucose-6-phosphate:NADP+ 1-oxidoreductase, EC 1.1.1.49
   H(+) + 6-O-phosphono-D-glucono-1,5-lactone + NADPH <=> NADP(+) + beta-D-glucose 6-phosphate(2-)  (intracellular)
   Genes: TPADAL_0478
   KEGG R00835, R02736

Subsystem: Glutathione metabolism